Transport, extracellular in Bifidobacterium longum NCC2705
Subsystem of AGORA 1.03 Bifidobacterium longum NCC2705, a genome-scale metabolic model of Bifidobacterium longum NCC2705. It holds 116 reactions and 60 genes.

1. 4-aminobenzoic acid transport via proton symport
   4-Aminobenzoate [extracellular space] + H+ [extracellular space] -> 4-Aminobenzoate [cytosol] + H+ [cytosol]

2. Acetaldehyde Reversible Transport
   acetaldehyde [extracellular space] <-> acetaldehyde [cytosol]

3. Acetate Reversible Transport via Proton Symport
   acetate [extracellular space] + H+ [extracellular space] <-> acetate [cytosol] + H+ [cytosol]

4. L-alanyl-L-aspartate transport via ABC system
   L-alanyl-L-aspartate [extracellular space] + ATP [cytosol] + H2O [cytosol] -> ADP [cytosol] + L-alanyl-L-aspartate [cytosol] + H+ [cytosol] + phosphate [cytosol]
   Genes: 206672.9.peg.1136 or 206672.9.peg.205 or 206672.9.peg.245 or 206672.9.peg.521 or 206672.9.peg.867

5. L-alanyl-L-glutamine transport via ABC system
   L-alanyl-L-glutamine [extracellular space] + ATP [cytosol] + H2O [cytosol] -> ADP [cytosol] + L-alanyl-L-glutamine [cytosol] + H+ [cytosol] + phosphate [cytosol]
   Genes: 206672.9.peg.1136 or 206672.9.peg.205 or 206672.9.peg.245 or 206672.9.peg.521 or 206672.9.peg.867

6. L-alanyl-L-glutamate transport via ABC system
   L-alanyl-L-glutamate [extracellular space] + ATP [cytosol] + H2O [cytosol] -> ADP [cytosol] + L-alanyl-L-glutamate [cytosol] + H+ [cytosol] + phosphate [cytosol]
   Genes: 206672.9.peg.1136 or 206672.9.peg.205 or 206672.9.peg.245 or 206672.9.peg.521 or 206672.9.peg.867

7. L-alanylglycine transport via ABC system
   L-alanylglycine [extracellular space] + ATP [cytosol] + H2O [cytosol] -> ADP [cytosol] + L-alanylglycine [cytosol] + H+ [cytosol] + phosphate [cytosol]
   Genes: 206672.9.peg.1136 or 206672.9.peg.205 or 206672.9.peg.245 or 206672.9.peg.521 or 206672.9.peg.867

8. L-alanyl-L-histidine transport via ABC system
   L-alanyl-L-histidine [extracellular space] + ATP [cytosol] + H2O [cytosol] -> ADP [cytosol] + L-alanyl-L-histidine [cytosol] + H+ [cytosol] + phosphate [cytosol]
   Genes: 206672.9.peg.1136 or 206672.9.peg.205 or 206672.9.peg.245 or 206672.9.peg.521 or 206672.9.peg.867

9. L-alanyl-L-leucine transport via ABC system
   L-alanyl-L-leucine [extracellular space] + ATP [cytosol] + H2O [cytosol] -> ADP [cytosol] + L-alanyl-L-leucine [cytosol] + H+ [cytosol] + phosphate [cytosol]
   Genes: 206672.9.peg.1136 or 206672.9.peg.205 or 206672.9.peg.245 or 206672.9.peg.521 or 206672.9.peg.867

10. L-alanyl-L-threonine transport via ABC system
   L-alanyl-L-threonine [extracellular space] + ATP [cytosol] + H2O [cytosol] -> ADP [cytosol] + L-alanyl-L-threonine [cytosol] + H+ [cytosol] + phosphate [cytosol]
   Genes: 206672.9.peg.1136 or 206672.9.peg.205 or 206672.9.peg.245 or 206672.9.peg.521 or 206672.9.peg.867

11. L-Alanine Reversible Transport via Proton Symport
   L-alanine [extracellular space] + H+ [extracellular space] <-> L-alanine [cytosol] + H+ [cytosol]

12. L-arabinose transport via ABC system, EC 3.6.3.17
   L-arabinose [extracellular space] + ATP [cytosol] + H2O [cytosol] -> ADP [cytosol] + L-arabinose [cytosol] + H+ [cytosol] + phosphate [cytosol]
   Genes: (206672.9.peg.1424 and 206672.9.peg.1425 and 206672.9.peg.1426 and 206672.9.peg.1439 and 206672.9.peg.1441) or (206672.9.peg.1748 and 206672.9.peg.1749)

13. L-asparagine reversible transport via proton symport
   L-asparagine [extracellular space] + H+ [extracellular space] <-> L-asparagine [cytosol] + H+ [cytosol]

14. L-aspartate reversible transport via proton symport
   L-aspartate(1-) [extracellular space] + H+ [extracellular space] <-> L-aspartate(1-) [cytosol] + H+ [cytosol]

15. Biotin transport via ABC system
   ATP [cytosol] + Biotin [extracellular space] + H2O [cytosol] -> ADP [cytosol] + Biotin [cytosol] + H+ [cytosol] + phosphate [cytosol]
   Genes: 206672.9.peg.1582

16. calcium transport via ABC system, EC 3.6.3, 3.6.3.8
   ATP [cytosol] + calcium(2+) [extracellular space] + H2O [cytosol] -> ADP [cytosol] + calcium(2+) [cytosol] + H+ [cytosol] + phosphate [cytosol]

17. cadmium transport out via ABC system, EC 3.6.3.3, 3.6.3.46
   ATP [cytosol] + Cadmium [cytosol] + H2O [cytosol] -> ADP [cytosol] + Cadmium [extracellular space] + H+ [cytosol] + phosphate [cytosol]
   Genes: 206672.9.peg.1154 or 206672.9.peg.741

18. cadmium transport out via antiport, reversible
   Cadmium [cytosol] + H+ [extracellular space] + potassium [extracellular space] <-> Cadmium [extracellular space] + H+ [cytosol] + potassium [cytosol]
   Genes: 206672.9.peg.159

19. potassium proton antiporter
   H+ [extracellular space] + potassium [cytosol] <-> H+ [cytosol] + potassium [extracellular space]
   Genes: 206672.9.peg.749 and 206672.9.peg.750

20. Zinc transport out via antiport
   H+ [extracellular space] + potassium [extracellular space] + Zinc [cytosol] <-> H+ [cytosol] + potassium [cytosol] + Zinc [extracellular space]
   Genes: 206672.9.peg.159

21. zinc transport via ABC system, EC 3.6.3.5
   ATP [cytosol] + H2O [cytosol] + Zinc [extracellular space] -> ADP [cytosol] + H+ [cytosol] + phosphate [cytosol] + Zinc [cytosol]
   Genes: 206672.9.peg.696 and 206672.9.peg.697 and 206672.9.peg.698 and 206672.9.peg.836

22. L-cysteinylglycine transport via ABC system
   ATP [cytosol] + L-cysteinylglycine [extracellular space] + H2O [cytosol] -> ADP [cytosol] + L-cysteinylglycine [cytosol] + H+ [cytosol] + phosphate [cytosol]
   Genes: 206672.9.peg.1136 or 206672.9.peg.205 or 206672.9.peg.245 or 206672.9.peg.521 or 206672.9.peg.867

23. CO2 Transporter via Diffusion
   CO2 [extracellular space] <-> CO2 [cytosol]

24. cobalt transport in/out via permease (no H+)
   Co2+ [cytosol] <-> Co2+ [extracellular space]
   Genes: 206672.9.peg.306

25. L-cysteine reversible transport via proton symport
   L-cysteine [extracellular space] + H+ [extracellular space] <-> L-cysteine [cytosol] + H+ [cytosol]

26. Dephospho-CoA transporter, irreversible
   Dephospho-CoA [extracellular space] + 2 H+ [extracellular space] -> Dephospho-CoA [cytosol] + 2 H+ [cytosol]

27. Deoxyribose transport via ABC system
   ATP [cytosol] + 2-deoxy-D-ribose [extracellular space] + H2O [cytosol] -> ADP [cytosol] + 2-deoxy-D-ribose [cytosol] + H+ [cytosol] + phosphate [cytosol]
   Genes: 206672.9.peg.38

28. Ethanol Reversible Transport
   ethanol [extracellular space] <-> ethanol [cytosol]

29. iron (II) transport via ABC system
   ATP [cytosol] + Fe2+ [extracellular space] + H2O [cytosol] -> ADP [cytosol] + Fe2+ [cytosol] + H+ [cytosol] + phosphate [cytosol]

30. iron (III) transport via ABC system, EC 3.6.3.30
   ATP [cytosol] + Fe3+ [extracellular space] + H2O [cytosol] -> ADP [cytosol] + Fe3+ [cytosol] + H+ [cytosol] + phosphate [cytosol]

31. Folate secretion
   Folate [cytosol] -> Folate [extracellular space]

32. formate transport in via proton symport
   Formate [extracellular space] + H+ [extracellular space] <-> Formate [cytosol] + H+ [cytosol]

33. D-fructose transport in via proton symport reversible
   D-Fructose [extracellular space] + H+ [extracellular space] <-> D-Fructose [cytosol] + H+ [cytosol]

34. D-galactose transport via ABC system, EC 3.6.3.17
   ATP [cytosol] + D-Galactose [extracellular space] + H2O [cytosol] -> ADP [cytosol] + D-Galactose [cytosol] + H+ [cytosol] + phosphate [cytosol]

35. glucuronate transport in via proton symport
   D-glucuronate [extracellular space] + H+ [extracellular space] <-> D-glucuronate [cytosol] + H+ [cytosol]

36. D-glucose transport via ABC system, EC 3.6.3.17
   ATP [cytosol] + D-glucose [extracellular space] + H2O [cytosol] -> ADP [cytosol] + D-glucose [cytosol] + H+ [cytosol] + phosphate [cytosol]
   Genes: 206672.9.peg.1424 and 206672.9.peg.1425 and 206672.9.peg.1426 and 206672.9.peg.1439 and 206672.9.peg.1441

37. L-glutamine transport via ABC system, EC 3.6.3.21
   ATP [cytosol] + L-glutamine [extracellular space] + H2O [cytosol] -> ADP [cytosol] + L-glutamine [cytosol] + H+ [cytosol] + phosphate [cytosol]
   Genes: 206672.9.peg.81

38. L-glutamate transport via proton symport, reversible
   L-glutamate(1-) [extracellular space] + H+ [extracellular space] <-> L-glutamate(1-) [cytosol] + H+ [cytosol]

39. Glycyl-L-asparagine transport via ABC system
   ATP [cytosol] + Glycyl-L-asparagine [extracellular space] + H2O [cytosol] -> ADP [cytosol] + Glycyl-L-asparagine [cytosol] + H+ [cytosol] + phosphate [cytosol]
   Genes: 206672.9.peg.1136 or 206672.9.peg.205 or 206672.9.peg.245 or 206672.9.peg.521 or 206672.9.peg.867

40. Glycyl-L-aspartate transport via ABC system
   ATP [cytosol] + Glycyl-L-aspartate [extracellular space] + H2O [cytosol] -> ADP [cytosol] + Glycyl-L-aspartate [cytosol] + H+ [cytosol] + phosphate [cytosol]
   Genes: 206672.9.peg.1136 or 206672.9.peg.205 or 206672.9.peg.245 or 206672.9.peg.521 or 206672.9.peg.867

41. Gly-Cys ABC transporter
   ATP [cytosol] + Gly-Cys [extracellular space] + H2O [cytosol] -> ADP [cytosol] + Gly-Cys [cytosol] + H+ [cytosol] + phosphate [cytosol]
   Genes: 206672.9.peg.1136 or 206672.9.peg.205 or 206672.9.peg.245 or 206672.9.peg.521 or 206672.9.peg.867

42. Glycerol Transport via Channel
   Glycerol [cytosol] <-> Glycerol [extracellular space]
   Genes: 206672.9.peg.1155

43. Glycyl-L-glutamine transport via ABC system
   ATP [cytosol] + Glycyl-L-glutamine [extracellular space] + H2O [cytosol] -> ADP [cytosol] + Glycyl-L-glutamine [cytosol] + H+ [cytosol] + phosphate [cytosol]
   Genes: 206672.9.peg.1136 or 206672.9.peg.205 or 206672.9.peg.245 or 206672.9.peg.521 or 206672.9.peg.867

44. Glycyl-L-glutamate transport via ABC system
   ATP [cytosol] + Glycyl-L-glutamate [extracellular space] + H2O [cytosol] -> ADP [cytosol] + Glycyl-L-glutamate [cytosol] + H+ [cytosol] + phosphate [cytosol]
   Genes: 206672.9.peg.1136 or 206672.9.peg.205 or 206672.9.peg.245 or 206672.9.peg.521 or 206672.9.peg.867

45. Transport of Glycylleucine by the Apical Pept1 Amino Acid Transporters
   Glycylleucine [extracellular space] + H+ [extracellular space] -> Glycylleucine [cytosol] + H+ [cytosol]
   Genes: 206672.9.peg.1136 or 206672.9.peg.205 or 206672.9.peg.245 or 206672.9.peg.521 or 206672.9.peg.867

46. Glycyl-L-methionine transport via ABC system
   ATP [cytosol] + Glycyl-L-methionine [extracellular space] + H2O [cytosol] -> ADP [cytosol] + Glycyl-L-methionine [cytosol] + H+ [cytosol] + phosphate [cytosol]
   Genes: 206672.9.peg.1136 or 206672.9.peg.205 or 206672.9.peg.245 or 206672.9.peg.521 or 206672.9.peg.867

47. Glycyl-L-phenylalanine transport via ABC system
   ATP [cytosol] + Glycylphenylalanine [extracellular space] + H2O [cytosol] -> ADP [cytosol] + Glycylphenylalanine [cytosol] + H+ [cytosol] + phosphate [cytosol]
   Genes: 206672.9.peg.1136 or 206672.9.peg.205 or 206672.9.peg.245 or 206672.9.peg.521 or 206672.9.peg.867

48. Glycyl-L-proline transport via ABC system
   ATP [cytosol] + Glycylproline [extracellular space] + H2O [cytosol] -> ADP [cytosol] + Glycylproline [cytosol] + H+ [cytosol] + phosphate [cytosol]
   Genes: 206672.9.peg.1136 or 206672.9.peg.205 or 206672.9.peg.245 or 206672.9.peg.521 or 206672.9.peg.867

49. Glycyl-L-tyrosine transport via ABC system
   ATP [cytosol] + Glycyl-L-tyrosine [extracellular space] + H2O [cytosol] -> ADP [cytosol] + Glycyl-L-tyrosine [cytosol] + H+ [cytosol] + phosphate [cytosol]
   Genes: 206672.9.peg.1136 or 206672.9.peg.205 or 206672.9.peg.245 or 206672.9.peg.521 or 206672.9.peg.867

50. Glycine Reversible Transport via Proton Symport
   Glycine [extracellular space] + H+ [extracellular space] <-> Glycine [cytosol] + H+ [cytosol]

51. H2O Transport via Diffusion
   H2O [extracellular space] <-> H2O [cytosol]

52. Mercury (Hg+2) ABC transporter
   ATP [cytosol] + H2O [cytosol] + Hg2+ [cytosol] -> ADP [cytosol] + H+ [cytosol] + Hg2+ [extracellular space] + phosphate [cytosol]
   Genes: 206672.9.peg.1154 or 206672.9.peg.741

53. L-histidine reversible transport via proton symport
   H+ [extracellular space] + L-histidine [extracellular space] <-> H+ [cytosol] + L-histidine [cytosol]

54. Hypoxanthine Transport
   Hypoxanthine [extracellular space] <-> Hypoxanthine [cytosol]
   Genes: 206672.9.peg.1601

55. L-isoleucine transport via ABC system
   ATP [cytosol] + H2O [cytosol] + L-isoleucine [extracellular space] -> ADP [cytosol] + H+ [cytosol] + L-isoleucine [cytosol] + phosphate [cytosol]
   Genes: 206672.9.peg.1768 and 206672.9.peg.1769 and 206672.9.peg.1770 and 206672.9.peg.1771 and 206672.9.peg.1772

56. L-isoleucine reversible transport via proton symport
   H+ [extracellular space] + L-isoleucine [extracellular space] <-> H+ [cytosol] + L-isoleucine [cytosol]
   Genes: 206672.9.peg.413

57. lactose transport via ABC system (import)
   ATP [cytosol] + H2O [cytosol] + Lactose [extracellular space] -> ADP [cytosol] + H+ [cytosol] + Lactose [cytosol] + phosphate [cytosol]

58. L-leucine transport via ABC system
   ATP [cytosol] + H2O [cytosol] + L-leucine [extracellular space] -> ADP [cytosol] + H+ [cytosol] + L-leucine [cytosol] + phosphate [cytosol]
   Genes: 206672.9.peg.1768 and 206672.9.peg.1769 and 206672.9.peg.1770 and 206672.9.peg.1771 and 206672.9.peg.1772

59. L-leucine reversible transport via proton symport
   H+ [extracellular space] + L-leucine [extracellular space] <-> H+ [cytosol] + L-leucine [cytosol]
   Genes: 206672.9.peg.413

60. L-lysine reversible transport via proton symport
   H+ [extracellular space] + L-lysinium(1+) [extracellular space] <-> H+ [cytosol] + L-lysinium(1+) [cytosol]

61. L-Lactate Reversible Transport via Proton Symport
   H+ [extracellular space] + (S)-lactate [extracellular space] <-> H+ [cytosol] + (S)-lactate [cytosol]

62. maltohexaose transport via ABC system
   ATP [cytosol] + H2O [cytosol] + Maltohexaose [extracellular space] -> ADP [cytosol] + H+ [cytosol] + Maltohexaose [cytosol] + phosphate [cytosol]
   Genes: 206672.9.peg.1401

63. Maltotriose transport via ABC system, EC 3.6.3
   ATP [cytosol] + H2O [cytosol] + maltotriose [extracellular space] -> ADP [cytosol] + H+ [cytosol] + maltotriose [cytosol] + phosphate [cytosol]
   Genes: 206672.9.peg.1401

64. maltose transport via ABC system, EC 3.6.3.19
   ATP [cytosol] + H2O [cytosol] + Maltose [extracellular space] -> ADP [cytosol] + H+ [cytosol] + Maltose [cytosol] + phosphate [cytosol]
   Genes: 206672.9.peg.1401 or (206672.9.peg.1424 and 206672.9.peg.1425 and 206672.9.peg.1426 and 206672.9.peg.1439 and 206672.9.peg.1441)

65. mannotriose transport via ABC transporter
   ATP [cytosol] + H2O [cytosol] + mannotriose (beta-1,4) [extracellular space] -> ADP [cytosol] + H+ [cytosol] + mannotriose (beta-1,4) [cytosol] + phosphate [cytosol]

66. melibiose transport via ABC system (import)
   ATP [cytosol] + H2O [cytosol] + Melibiose [extracellular space] -> ADP [cytosol] + H+ [cytosol] + Melibiose [cytosol] + phosphate [cytosol]

67. L-methionyl-L-alanine transport via ABC system
   ATP [cytosol] + H2O [cytosol] + L-methionyl-L-alanine [extracellular space] -> ADP [cytosol] + H+ [cytosol] + L-methionyl-L-alanine [cytosol] + phosphate [cytosol]
   Genes: 206672.9.peg.1136 or 206672.9.peg.205 or 206672.9.peg.245 or 206672.9.peg.521 or 206672.9.peg.867

68. D-methionine transport via ABC system
   ATP [cytosol] + H2O [cytosol] + D-Methionine [extracellular space] -> ADP [cytosol] + H+ [cytosol] + D-Methionine [cytosol] + phosphate [cytosol]
   Genes: 206672.9.peg.658 and 206672.9.peg.660

69. L-methionine S-oxide transport via ABC system
   ATP [cytosol] + H2O [cytosol] + L-Methionine Sulfoxide [extracellular space] -> ADP [cytosol] + H+ [cytosol] + L-Methionine Sulfoxide [cytosol] + phosphate [cytosol]
   Genes: 206672.9.peg.658 and 206672.9.peg.660

70. L-methionine-S-oxide reductase, reversible
   L-Methionine Sulfoxide + Reduced thioredoxin <-> H2O + L-methionine + Oxidized thioredoxin  (cytosol)
   Genes: 206672.9.peg.1308

71. L-methionine R-oxide transport via ABC system
   ATP [cytosol] + H2O [cytosol] + L-methionine-R-sulfoxide [extracellular space] -> ADP [cytosol] + H+ [cytosol] + L-methionine-R-sulfoxide [cytosol] + phosphate [cytosol]
   Genes: 206672.9.peg.658 and 206672.9.peg.660

72. L-methionine transport via ABC system
   ATP [cytosol] + H2O [cytosol] + L-methionine [extracellular space] -> ADP [cytosol] + H+ [cytosol] + L-methionine [cytosol] + phosphate [cytosol]
   Genes: 206672.9.peg.658 and 206672.9.peg.660

73. manganese transport in via proton symport
   H+ [extracellular space] + Mn2+ [extracellular space] -> H+ [cytosol] + Mn2+ [cytosol]
   Genes: 206672.9.peg.988

74. Transport of Thf, Extracellular
   5-Methyltetrahydrofolate [cytosol] -> 5-Methyltetrahydrofolate [extracellular space]

75. Nicotinic acid transport by proton symport reversible
   H+ [cytosol] + Nicotinate [cytosol] <-> H+ [extracellular space] + Nicotinate [extracellular space]

76. Sodium Proton Antiporter (H:Na Is 1:1)
   H+ [extracellular space] + Sodium [cytosol] <-> H+ [cytosol] + Sodium [extracellular space]
   Genes: 206672.9.peg.1420 or (206672.9.peg.1420 and 206672.9.peg.820) or 206672.9.peg.644

77. Transport of Ammonium ion
   Ammonium [extracellular space] <-> Ammonium [cytosol]
   Genes: 206672.9.peg.1180

78. nitrate transport via ABC system
   ATP [cytosol] + H2O [cytosol] + Nitrate [extracellular space] -> ADP [cytosol] + H+ [cytosol] + Nitrate [cytosol] + phosphate [cytosol]
   Genes: 206672.9.peg.110

79. O2 Transport (Diffusion)
   O2 [extracellular space] <-> O2 [cytosol]

80. Lead (Pb+2) ABC transporter
   ATP [cytosol] + H2O [cytosol] + Lead [cytosol] -> ADP [cytosol] + H+ [cytosol] + Lead [extracellular space] + phosphate [cytosol]
   Genes: 206672.9.peg.1154 or 206672.9.peg.741

81. L-phenylalanine reversible transport via proton symport
   H+ [extracellular space] + L-phenylalanine [extracellular space] <-> H+ [cytosol] + L-phenylalanine [cytosol]
   Genes: 206672.9.peg.1452

82. phosphate transport via ABC system, EC 3.6.3.27
   ATP [cytosol] + H2O [cytosol] + phosphate [extracellular space] -> ADP [cytosol] + H+ [cytosol] + 2 phosphate [cytosol]
   Genes: 206672.9.peg.1050 and 206672.9.peg.1051 and 206672.9.peg.1052 and 206672.9.peg.1053

83. Transport of Orthophosphate
   H+ [extracellular space] + phosphate [extracellular space] <-> H+ [cytosol] + phosphate [cytosol]
   Genes: 206672.9.peg.606

84. Pantothenate transport via ECF transporter
   ATP [cytosol] + H2O [cytosol] + (R)-Pantothenate [extracellular space] -> ADP [cytosol] + H+ [cytosol] + phosphate [cytosol] + (R)-Pantothenate [cytosol]

85. Diphosphate export via proton symport
   H+ [cytosol] + Diphosphate [cytosol] -> H+ [extracellular space] + Diphosphate [extracellular space]
   Genes: 206672.9.peg.606

86. proline transporter
   Sodium [extracellular space] + L-proline [extracellular space] <-> Sodium [cytosol] + L-proline [cytosol]
   Genes: 206672.9.peg.1341

87. Transport of Pyridoxamine via Diffusion
   Pyridoxamine [extracellular space] <-> Pyridoxamine [cytosol]
   Genes: 206672.9.peg.877

88. Transport of Pyridoxine via Diffusion
   Pyridoxine [extracellular space] <-> Pyridoxine [cytosol]
   Genes: 206672.9.peg.877

89. Transport of Pyridoxal
   Pyridoxal [extracellular space] <-> Pyridoxal [cytosol]
   Genes: 206672.9.peg.877

90. raffinose transport via ABC system (import)
   ATP [cytosol] + H2O [cytosol] + Raffinose [extracellular space] -> ADP [cytosol] + H+ [cytosol] + phosphate [cytosol] + Raffinose [cytosol]

91. riboflavin transport in via proton symport reversible
   H+ [extracellular space] + Riboflavin [extracellular space] <-> H+ [cytosol] + Riboflavin [cytosol]
   Genes: 206672.9.peg.46

92. L-rhamnose transport via proton symport
   H+ [extracellular space] + L-Rhamnose [extracellular space] <-> H+ [cytosol] + L-Rhamnose [cytosol]

93. L-serine reversible transport via proton symport
   H+ [extracellular space] + L-serine [extracellular space] <-> H+ [cytosol] + L-serine [cytosol]

94. sulfate transport in via proton symport
   H+ [extracellular space] + sulfate [extracellular space] <-> H+ [cytosol] + sulfate [cytosol]

95. stachyose transport via ABC system (import)
   ATP [cytosol] + H2O [cytosol] + Stachyose [extracellular space] -> ADP [cytosol] + H+ [cytosol] + phosphate [cytosol] + Stachyose [cytosol]

96. succinate transport via proton symport
   H+ [extracellular space] + Succinate [extracellular space] <-> H+ [cytosol] + Succinate [cytosol]

97. sucrose transport in via proton symport
   H+ [extracellular space] + Sucrose [extracellular space] -> H+ [cytosol] + Sucrose [cytosol]

98. taurine transport via ABC system, EC 3.6.3.36
   ATP [cytosol] + H2O [cytosol] + Taurine [extracellular space] -> ADP [cytosol] + H+ [cytosol] + phosphate [cytosol] + Taurine [cytosol]
   Genes: 206672.9.peg.110

99. Tetrahydrofolate secretion
   5,6,7,8-Tetrahydrofolate [cytosol] -> 5,6,7,8-Tetrahydrofolate [extracellular space]

100. thiamine transport via ABC system
   ATP [cytosol] + H2O [cytosol] + Thiamin [extracellular space] -> ADP [cytosol] + H+ [cytosol] + phosphate [cytosol] + Thiamin [cytosol]
   Genes: 206672.9.peg.1079 or (206672.9.peg.776 and 206672.9.peg.777)

101. L-threonine reversible transport via proton symport
   H+ [extracellular space] + L-threonine [extracellular space] <-> H+ [cytosol] + L-threonine [cytosol]

102. L-tryptophan reversible transport via proton symport
   H+ [extracellular space] + L-tryptophan [extracellular space] <-> H+ [cytosol] + L-tryptophan [cytosol]
   Genes: 206672.9.peg.1452

103. L-tyrosine reversible transport via proton symport
   H+ [extracellular space] + L-tyrosine [extracellular space] <-> H+ [cytosol] + L-tyrosine [cytosol]
   Genes: 206672.9.peg.1452

104. Urea Transport via Facilitate Diffusion
   Urea [extracellular space] <-> Urea [cytosol]

105. L-valine transport via ABC system
   ATP [cytosol] + H2O [cytosol] + L-valine [extracellular space] -> ADP [cytosol] + H+ [cytosol] + phosphate [cytosol] + L-valine [cytosol]
   Genes: 206672.9.peg.1768 and 206672.9.peg.1769 and 206672.9.peg.1770 and 206672.9.peg.1771 and 206672.9.peg.1772

106. L-valine reversible transport via proton symport
   H+ [extracellular space] + L-valine [extracellular space] <-> H+ [cytosol] + L-valine [cytosol]
   Genes: 206672.9.peg.413

107. xanthine transport in via proton symport
   H+ [extracellular space] + Xanthine [extracellular space] <-> H+ [cytosol] + Xanthine [cytosol]
   Genes: 206672.9.peg.1255 or 206672.9.peg.589

108. D-xylose transport via ABC system
   ATP [cytosol] + H2O [cytosol] + aldehydo-D-xylose [extracellular space] -> ADP [cytosol] + H+ [cytosol] + phosphate [cytosol] + aldehydo-D-xylose [cytosol]

109. D-Xylose Reversible Transport
   aldehydo-D-xylose [extracellular space] <-> aldehydo-D-xylose [cytosol]
   Genes: 206672.9.peg.1685

110. Major Facilitator(MFS) TCDB:2.A.1.14.6
   Chloride [extracellular space] <-> Chloride [cytosol]
   Genes: 206672.9.peg.1292 or 206672.9.peg.649

111. Copper transport via ABC system, EC 3.6.3.4
   ATP [cytosol] + Cu2+ [extracellular space] + H2O [cytosol] -> ADP [cytosol] + Cu2+ [cytosol] + H+ [cytosol] + phosphate [cytosol]
   Genes: 206672.9.peg.1154 or 206672.9.peg.741

112. Copper export via ATPase, EC 3.6.3, 3.6.3.4
   ATP [cytosol] + Cu2+ [cytosol] + H2O [cytosol] -> ADP [cytosol] + Cu2+ [extracellular space] + H+ [cytosol] + phosphate [cytosol]
   Genes: 206672.9.peg.1154 or 206672.9.peg.741

113. magnesium transport via ABC system, EC 3.6.3.2
   ATP [cytosol] + H2O [cytosol] + magnesium [extracellular space] -> ADP [cytosol] + H+ [cytosol] + magnesium [cytosol] + phosphate [cytosol]

114. magnesium transport in/out via permease (no H+)
   magnesium [cytosol] <-> magnesium [extracellular space]
   Genes: 206672.9.peg.306

115. D-ribose transport out via ABC system
   ATP [cytosol] + H2O [cytosol] + D-ribose [cytosol] -> ADP [cytosol] + H+ [cytosol] + phosphate [cytosol] + D-ribose [extracellular space]
   Genes: 206672.9.peg.38

116. D-ribose transport via ABC system, EC 3.6.3.17
   ATP [cytosol] + H2O [cytosol] + D-ribose [extracellular space] -> ADP [cytosol] + H+ [cytosol] + phosphate [cytosol] + D-ribose [cytosol]
   Genes: 206672.9.peg.38

Genes: 206672.9.peg.1136, 206672.9.peg.205, 206672.9.peg.245, 206672.9.peg.521, 206672.9.peg.867, 206672.9.peg.1424, 206672.9.peg.1425, 206672.9.peg.1426, 206672.9.peg.1439, 206672.9.peg.1441, 206672.9.peg.1748, 206672.9.peg.1749, 206672.9.peg.1582, 206672.9.peg.1154, 206672.9.peg.741, 206672.9.peg.159, 206672.9.peg.306, 206672.9.peg.38, 206672.9.peg.81, 206672.9.peg.1155, 206672.9.peg.1601, 206672.9.peg.1768, 206672.9.peg.1769, 206672.9.peg.1770, 206672.9.peg.1771, 206672.9.peg.1772, 206672.9.peg.413, 206672.9.peg.749, 206672.9.peg.750, 206672.9.peg.1401, 206672.9.peg.658, 206672.9.peg.660, 206672.9.peg.1308, 206672.9.peg.988, 206672.9.peg.1420, 206672.9.peg.820, 206672.9.peg.644, 206672.9.peg.1180, 206672.9.peg.110, 206672.9.peg.1452, 206672.9.peg.1050, 206672.9.peg.1051, 206672.9.peg.1052, 206672.9.peg.1053, 206672.9.peg.606, 206672.9.peg.1341, 206672.9.peg.877, 206672.9.peg.46, 206672.9.peg.1079, 206672.9.peg.776, 206672.9.peg.777, 206672.9.peg.1255, 206672.9.peg.589, 206672.9.peg.1685, 206672.9.peg.696, 206672.9.peg.697, 206672.9.peg.698, 206672.9.peg.836, 206672.9.peg.1292, 206672.9.peg.649